# Lipoic acid metabolism - Alteromonas mediterranea UM4b
KEGG pathway amad00785
Organism: Alteromonas mediterranea UM4b (Prokaryotes > Bacteria > other Gammaproteobacteria > Alteromonas)
Projected from a reference pathway through KEGG orthologs, so not all of it need apply to this organism.
Class: Metabolism > Metabolism of cofactors and vitamins

[Pyruvate oxidation, pyruvate => acetyl-CoA (module M00307, complete in this genome)]
1. Pyruvate + Thiamin diphosphate => 2-(alpha-Hydroxyethyl)thiamine diphosphate. Pyruvate + Thiamin diphosphate <=> 2-(alpha-Hydroxyethyl)thiamine diphosphate + CO2 (R00014, EC 1.2.4.1). Catalysed by pyruvate dehydrogenase E1 component: aceE (I636_14405).
2. 2-(alpha-Hydroxyethyl)thiamine diphosphate + Enzyme N6-(lipoyl)lysine <=> [Dihydrolipoyllysine-residue acetyltransferase] S-acetyldihydrolipoyllysine + Thiamin diphosphate (R03270, EC 1.2.4.1). Catalysed by pyruvate dehydrogenase E1 component: aceE.
3. [Dihydrolipoyllysine-residue acetyltransferase] S-acetyldihydrolipoyllysine => Acetyl-CoA + Enzyme N6-(dihydrolipoyl)lysine. Acetyl-CoA + Enzyme N6-(dihydrolipoyl)lysine <=> CoA + [Dihydrolipoyllysine-residue acetyltransferase] S-acetyldihydrolipoyllysine (R02569, EC 2.3.1.12). Catalysed by pyruvate dehydrogenase E2 component (dihydrolipoyllysine-residue acetyltransferase): I636_14400.
- Alternative to steps 1-3: Pyruvate => Acetyl-CoA. Pyruvate + CoA + NAD+ <=> Acetyl-CoA + CO2 + NADH + H+ (R00209, EC 1.2.1.104). Catalysed by pyruvate dehydrogenase E1 component: aceE; dihydrolipoyl dehydrogenase: I636_06025, I636_14395; pyruvate dehydrogenase E2 component (dihydrolipoyllysine-residue acetyltransferase): I636_14400.
4. Enzyme N6-(dihydrolipoyl)lysine <=> Enzyme N6-(lipoyl)lysine. Enzyme N6-(dihydrolipoyl)lysine + NAD+ <=> Enzyme N6-(lipoyl)lysine + NADH + H+ (R07618, EC 1.8.1.4). Catalysed by dihydrolipoyl dehydrogenase: I636_06025, I636_14395.

[Lipoic acid biosynthesis, plants and bacteria, octanoyl-ACP => dihydrolipoyl-E2/H (module M00881, complete in this genome)]
1. Octanoyl-[acp] => [Lipoyl-carrier protein E2]-N6-octanoyl-L-lysine. Octanoyl-[acp] + Lipoyl-carrier protein E2 <=> [Lipoyl-carrier protein E2]-N6-octanoyl-L-lysine + Acyl-carrier protein (R12427, EC 2.3.1.181). Catalysed by lipoyl(octanoyl) transferase: I636_09415.
2. [Lipoyl-carrier protein E2]-N6-octanoyl-L-lysine => Enzyme N6-(dihydrolipoyl)lysine. [Lipoyl-carrier protein E2]-N6-octanoyl-L-lysine + [Fe-S] cluster scaffold protein carrying a [4Fe-4S]2+ cluster + 2 S-Adenosyl-L-methionine + 2 Reduced [2Fe-2S] ferredoxin + 8 H+ <=> Enzyme N6-(dihydrolipoyl)lysine + [Fe-S] cluster scaffold protein + 2 Hydrogen sulfide + 4 Fe2+ + 2 L-Methionine + 2 5'-Deoxyadenosine + 2 Oxidized [2Fe-2S] ferredoxin (R12423, EC 2.8.1.8). Catalysed by lipoyl synthase: I636_09410.
3. From the substrate of step 1: Octanoyl-[acp] => [Glycine cleavage system H]-N6-octanoyl-L-lysine. Octanoyl-[acp] + Glycine cleavage system H <=> [Glycine cleavage system H]-N6-octanoyl-L-lysine + Acyl-carrier protein (R12428, EC 2.3.1.181). Catalysed by lipoyl(octanoyl) transferase: I636_09415.
4. [Glycine cleavage system H]-N6-octanoyl-L-lysine => Dihydrolipoylprotein. [Glycine cleavage system H]-N6-octanoyl-L-lysine + [Fe-S] cluster scaffold protein carrying a [4Fe-4S]2+ cluster + 2 S-Adenosyl-L-methionine + 2 Reduced [2Fe-2S] ferredoxin + 8 H+ <=> Dihydrolipoylprotein + [Fe-S] cluster scaffold protein + 2 Hydrogen sulfide + 4 Fe2+ + 2 L-Methionine + 2 5'-Deoxyadenosine + 2 Oxidized [2Fe-2S] ferredoxin (R12424, EC 2.8.1.8). Catalysed by lipoyl synthase: I636_09410.

[Further reactions]
- Dihydrolipoylprotein <=> Lipoylprotein. Dihydrolipoylprotein + NAD+ <=> Lipoylprotein + NADH + H+ (R03815, EC 1.8.1.4). Catalysed by dihydrolipoyl dehydrogenase: I636_06025, I636_14395.
- Links Enzyme N6-(dihydrolipoyl)lysine + 2-Methylpropanoyl-CoA and [Dihydrolipoyllysine-residue (2-methylpropanoyl)transferase] S-(2-methylpropanoyl)dihydrolipoyllysine. 2-Methylpropanoyl-CoA + Enzyme N6-(dihydrolipoyl)lysine <=> CoA + [Dihydrolipoyllysine-residue (2-methylpropanoyl)transferase] S-(2-methylpropanoyl)dihydrolipoyllysine (R02662, EC 2.3.1.168). Catalysed by 2-oxoisovalerate dehydrogenase E2 component (dihydrolipoyl transacylase): I636_10250.
- Links Enzyme N6-(dihydrolipoyl)lysine + (S)-2-Methylbutanoyl-CoA and [Dihydrolipoyllysine-residue (2-methylpropanoyl)transferase] S-(2-methylbutanoyl)dihydrolipoyllysine. (S)-2-Methylbutanoyl-CoA + Enzyme N6-(dihydrolipoyl)lysine <=> CoA + [Dihydrolipoyllysine-residue (2-methylpropanoyl)transferase] S-(2-methylbutanoyl)dihydrolipoyllysine (R03174, EC 2.3.1.168). Catalysed by 2-oxoisovalerate dehydrogenase E2 component (dihydrolipoyl transacylase): I636_10250.
- Links Enzyme N6-(dihydrolipoyl)lysine + 3-Methylbutanoyl-CoA and [Dihydrolipoyllysine-residue (2-methylpropanoyl)transferase] S-(3-methylbutanoyl)dihydrolipoyllysine. 3-Methylbutanoyl-CoA + Enzyme N6-(dihydrolipoyl)lysine <=> CoA + [Dihydrolipoyllysine-residue (2-methylpropanoyl)transferase] S-(3-methylbutanoyl)dihydrolipoyllysine (R04097, EC 2.3.1.168). Catalysed by 2-oxoisovalerate dehydrogenase E2 component (dihydrolipoyl transacylase): I636_10250.
- 2-Oxoglutarate + Thiamin diphosphate => 3-Carboxy-1-hydroxypropyl-ThPP. 2-Oxoglutarate + Thiamin diphosphate <=> 3-Carboxy-1-hydroxypropyl-ThPP + CO2 (R00621, EC 1.2.4.2). Catalysed by 2-oxoglutarate dehydrogenase E1 component: sucA (I636_09900).
- 3-Carboxy-1-hydroxypropyl-ThPP + Enzyme N6-(lipoyl)lysine <=> [Dihydrolipoyllysine-residue succinyltransferase] S-succinyldihydrolipoyllysine + Thiamin diphosphate (R03316, EC 1.2.4.2). Catalysed by 2-oxoglutarate dehydrogenase E1 component: sucA.
- Links Thiamin diphosphate + 3-Methyl-2-oxobutanoic acid and 2-Methyl-1-hydroxypropyl-ThPP. 3-Methyl-2-oxobutanoic acid + Thiamin diphosphate <=> 2-Methyl-1-hydroxypropyl-ThPP + CO2 (R07599, EC 1.2.4.4). Catalysed by 2-oxoisovalerate dehydrogenase E1 component subunit alpha: I636_10240; 2-oxoisovalerate dehydrogenase E1 component subunit beta: I636_10245.
- Links 2-Methyl-1-hydroxypropyl-ThPP + Enzyme N6-(lipoyl)lysine and Thiamin diphosphate + [Dihydrolipoyllysine-residue (2-methylpropanoyl)transferase] S-(2-methylpropanoyl)dihydrolipoyllysine. 2-Methyl-1-hydroxypropyl-ThPP + Enzyme N6-(lipoyl)lysine <=> [Dihydrolipoyllysine-residue (2-methylpropanoyl)transferase] S-(2-methylpropanoyl)dihydrolipoyllysine + Thiamin diphosphate (R07600, EC 1.2.4.4). Catalysed by 2-oxoisovalerate dehydrogenase E1 component subunit alpha: I636_10240; 2-oxoisovalerate dehydrogenase E1 component subunit beta: I636_10245.
- Links Thiamin diphosphate + 4-Methyl-2-oxopentanoate and 3-Methyl-1-hydroxybutyl-ThPP. 4-Methyl-2-oxopentanoate + Thiamin diphosphate <=> 3-Methyl-1-hydroxybutyl-ThPP + CO2 (R07601, EC 1.2.4.4). Catalysed by 2-oxoisovalerate dehydrogenase E1 component subunit alpha: I636_10240; 2-oxoisovalerate dehydrogenase E1 component subunit beta: I636_10245.
- Links 3-Methyl-1-hydroxybutyl-ThPP + Enzyme N6-(lipoyl)lysine and Thiamin diphosphate + [Dihydrolipoyllysine-residue (2-methylpropanoyl)transferase] S-(3-methylbutanoyl)dihydrolipoyllysine. 3-Methyl-1-hydroxybutyl-ThPP + Enzyme N6-(lipoyl)lysine <=> [Dihydrolipoyllysine-residue (2-methylpropanoyl)transferase] S-(3-methylbutanoyl)dihydrolipoyllysine + Thiamin diphosphate (R07602, EC 1.2.4.4). Catalysed by 2-oxoisovalerate dehydrogenase E1 component subunit alpha: I636_10240; 2-oxoisovalerate dehydrogenase E1 component subunit beta: I636_10245.
- Links Thiamin diphosphate + (S)-3-Methyl-2-oxopentanoic acid and 2-Methyl-1-hydroxybutyl-ThPP. (S)-3-Methyl-2-oxopentanoic acid + Thiamin diphosphate <=> 2-Methyl-1-hydroxybutyl-ThPP + CO2 (R07603, EC 1.2.4.4). Catalysed by 2-oxoisovalerate dehydrogenase E1 component subunit alpha: I636_10240; 2-oxoisovalerate dehydrogenase E1 component subunit beta: I636_10245.
- Links 2-Methyl-1-hydroxybutyl-ThPP + Enzyme N6-(lipoyl)lysine and Thiamin diphosphate + [Dihydrolipoyllysine-residue (2-methylpropanoyl)transferase] S-(2-methylbutanoyl)dihydrolipoyllysine. 2-Methyl-1-hydroxybutyl-ThPP + Enzyme N6-(lipoyl)lysine <=> [Dihydrolipoyllysine-residue (2-methylpropanoyl)transferase] S-(2-methylbutanoyl)dihydrolipoyllysine + Thiamin diphosphate (R07604, EC 1.2.4.4). Catalysed by 2-oxoisovalerate dehydrogenase E1 component subunit alpha: I636_10240; 2-oxoisovalerate dehydrogenase E1 component subunit beta: I636_10245.
- [Dihydrolipoyllysine-residue succinyltransferase] S-glutaryldihydrolipoyllysine => Enzyme N6-(dihydrolipoyl)lysine + Glutaryl-CoA. Glutaryl-CoA + Enzyme N6-(dihydrolipoyl)lysine <=> CoA + [Dihydrolipoyllysine-residue succinyltransferase] S-glutaryldihydrolipoyllysine (R02571, EC 2.3.1.61). Catalysed by 2-oxoglutarate dehydrogenase E2 component (dihydrolipoamide succinyltransferase): I636_09905.
- [Dihydrolipoyllysine-residue succinyltransferase] S-succinyldihydrolipoyllysine => Succinyl-CoA + Enzyme N6-(dihydrolipoyl)lysine. Succinyl-CoA + Enzyme N6-(dihydrolipoyl)lysine <=> CoA + [Dihydrolipoyllysine-residue succinyltransferase] S-succinyldihydrolipoyllysine (R02570, EC 2.3.1.61). Catalysed by 2-oxoglutarate dehydrogenase E2 component (dihydrolipoamide succinyltransferase): I636_09905.

[Modules complete in this genome]
- Pyruvate oxidation, pyruvate => acetyl-CoA (M00307)
- Lipoic acid biosynthesis, plants and bacteria, octanoyl-ACP => dihydrolipoyl-E2/H (M00881)
